Cysteine and methionine metabolism in Butyricimonas virosa
Subsystem of 544645.0 (lanl/friendlyNets), a genome-scale metabolic model of Butyricimonas virosa. It holds 9 reactions and 10 genes.
The model file names no subsystems; reactions are grouped by the subsystem or pathway that their identifiers have in BiGG, VMH, KEGG or MetaCyc, so a group may be only a fragment of its pathway.

1. acetyl-CoA:L-serine O-acetyltransferase (rxn00423_c0), EC 2.3.1.30
   Acetyl-CoA + L-Serine → CoA + O-Acetyl-L-serine  (cytosol)
   Genes: QRO50482.1

2. Methylthioadenosine methylthioribohydrolase (rxn01021_c0), EC 3.2.2.16, 3.2.2.9
   5-Methylthioadenosine + H2O ⇌ Adenine + 5-Methylthio-D-ribose  (cytosol)
   Genes: QRO51451.1 and QRO51451.1

3. S-Adenosyl-L-homocysteine homocysteinylribohydrolase (rxn00143_c0), EC 3.2.2.9
   H2O + S-Adenosyl-homocysteine ⇌ Adenine + S-Ribosylhomocysteine  (cytosol)
   Genes: QRO51451.1

4. 5-Methylthio-5-deoxy-D-ribose-1-phosphate ketol-isomerase (rxn03057_c0), EC 5.3.1.23
   methylthioribose-1-phosphate ⇌ methylthioribulose-1-phosphate  (cytosol)
   Genes: QRO50107.1

5. L-Cysteine:2-oxoglutarate aminotransferase (rxn00647_c0), EC 2.6.1.1, 2.6.1.3
   2-Oxoglutarate + L-Cysteine ⇌ Mercaptopyruvate + L-Glutamate  (cytosol)
   Genes: QRO51279.1 or QRO51746.1

6. S-Adenosyl-L-homocysteine hydrolase (rxn00141_c0), EC 3.3.1.1
   H2O + S-Adenosyl-homocysteine → Homocysteine + Adenosine  (cytosol)

7. 5-Methyltetrahydrofolate:L-homocysteine S-methyltransferase (rxn00693_c0), EC 2.1.1.13
   Homocysteine + 5-Methyltetrahydrofolate ⇌ L-Methionine + Tetrahydrofolate  (cytosol)
   Genes: QRO51981.1

8. ATP:L-methionine S-adenosyltransferase (rxn00126_c0), EC 2.5.1.6
   H2O + ATP + L-Methionine → Phosphate + PPi + S-Adenosyl-L-methionine + H+  (cytosol)
   Genes: QRO49864.1

9. L-methionine:oxidized-thioredoxin S-oxidoreductase (rxn06077_c0), EC 1.8.4.13, 1.8.4.14
   H2O + L-Methionine + trdox ⇌ L-Methionine S-oxide + trdrd  (cytosol)
   Genes: QRO48651.1 or QRO52034.1 or QRO51989.1

Genes: QRO50482.1, QRO51451.1, QRO50107.1, QRO49864.1, QRO51279.1, QRO51746.1, QRO48651.1, QRO52034.1, QRO51989.1, QRO51981.1